A KEGG organism pathway
Organism: Cytobacillus spongiae (Prokaryotes > Bacteria > Bacilli > Cytobacillus) (part 1 of 2)
Genes are placed on KEGG's reference pathway by orthology. The organism may not use every step.

## Reaction sequence 1
1. D-Fructose 6-phosphate + D-Glyceraldehyde 3-phosphate <=> D-Erythrose 4-phosphate + D-Xylulose 5-phosphate (R01067, EC 2.2.1.1). Catalysed by transketolase: tkt (LS684_08805), tkt (LS684_21195).
2. D-Erythrose 4-phosphate + D-Fructose 6-phosphate <=> Sedoheptulose 7-phosphate + D-Glyceraldehyde 3-phosphate. Sedoheptulose 7-phosphate + D-Glyceraldehyde 3-phosphate <=> D-Erythrose 4-phosphate + D-Fructose 6-phosphate (R08575, EC 2.2.1.2). Catalysed by transaldolase: fsa (LS684_19415).
3. Sedoheptulose 7-phosphate + D-Glyceraldehyde 3-phosphate <=> D-Ribose 5-phosphate + D-Xylulose 5-phosphate (R01641, EC 2.2.1.1). Catalysed by transketolase: tkt.
4. D-Xylulose 5-phosphate <=> D-Ribulose 5-phosphate. D-Ribulose 5-phosphate <=> D-Xylulose 5-phosphate (R01529, EC 5.1.3.1). Catalysed by ribulose-phosphate 3-epimerase: rpe (LS684_08010).
5. D-Ribulose 5-phosphate <=> D-Ribose 5-phosphate. D-Ribose 5-phosphate <=> D-Ribulose 5-phosphate (R01056, EC 5.3.1.6). Catalysed by ribose 5-phosphate isomerase B: rpiB (LS684_19340).

## Reaction sequence 2
1. Nitrate <=> Nitrite. Nitrite + Acceptor + H2O <=> Nitrate + Reduced acceptor (R00798, EC 1.7.99.-). Catalysed by assimilatory nitrate reductase catalytic subunit: LS684_09805; nitrate reductase (cytochrome): napA (LS684_11270); nitrate reductase (cytochrome), electron transfer subunit: LS684_11265.
2. Nitrite <=> Ammonia. Ammonia + 2 H2O + 6 Oxidized ferredoxin <=> Nitrite + 6 Reduced ferredoxin + 6 H+ (R00790, EC 1.7.7.1). Catalysed by ferredoxin-nitrite reductase: LS684_22715.

## Reaction sequence 3
1. Acetyl-CoA <=> Acetyl phosphate. Acetyl-CoA + Orthophosphate <=> CoA + Acetyl phosphate (R00230, EC 2.3.1.8). Catalysed by phosphate acetyltransferase: pta (LS684_19570); putative phosphotransacetylase: LS684_18040.
2. Acetyl phosphate <=> Acetate. ATP + Acetate <=> ADP + Acetyl phosphate (R00315, EC 2.7.2.1). Catalysed by acetate kinase: LS684_16180.

## Reaction sequence 4 (genes listed for only part of it)
1. CO2 + D-Ribulose 1,5-bisphosphate <=> 3-Phospho-D-glycerate. Reaction R00024. No gene is listed for this step.
2. 3-Phospho-D-glycerate <=> 3-Phospho-D-glyceroyl phosphate. ATP + 3-Phospho-D-glycerate <=> ADP + 3-Phospho-D-glyceroyl phosphate (R01512, EC 2.7.2.3). Catalysed by phosphoglycerate kinase: LS684_18255.
3. 3-Phospho-D-glyceroyl phosphate <=> D-Glyceraldehyde 3-phosphate. D-Glyceraldehyde 3-phosphate + Orthophosphate + NAD+ <=> 3-Phospho-D-glyceroyl phosphate + NADH + H+ (R01061, EC 1.2.1.12, 1.2.1.59). Catalysed by glyceraldehyde 3-phosphate dehydrogenase (phosphorylating): gap (LS684_18260); glyceraldehyde-3-phosphate dehydrogenase (NAD(P)+) (phosphorylating): LS684_15975. Alternatively: D-Glyceraldehyde 3-phosphate + Orthophosphate + NADP+ <=> 3-Phospho-D-glyceroyl phosphate + NADPH + H+ (R01063, EC 1.2.1.59). Catalysed by glyceraldehyde-3-phosphate dehydrogenase (NAD(P)+) (phosphorylating): LS684_15975.
4. D-Glyceraldehyde 3-phosphate <=> Glycerone phosphate (R01015, EC 5.3.1.1). Catalysed by triosephosphate isomerase (TIM): tpiA (LS684_18250).
5. D-Glyceraldehyde 3-phosphate + Glycerone phosphate <=> D-Fructose 1,6-bisphosphate. D-Fructose 1,6-bisphosphate <=> Glycerone phosphate + D-Glyceraldehyde 3-phosphate (R01068, EC 4.1.2.13). Catalysed by fructose-bisphosphate aldolase, class II: LS684_19420.
6. D-Fructose 1,6-bisphosphate <=> D-Fructose 6-phosphate. D-Fructose 1,6-bisphosphate + H2O <=> D-Fructose 6-phosphate + Orthophosphate (R00762, EC 3.1.3.11). Catalysed by fructose-1,6-bisphosphatase II: glpX (LS684_17535), glpX (LS684_19405).
7. D-Fructose 6-phosphate + D-Glyceraldehyde 3-phosphate <=> D-Erythrose 4-phosphate + D-Xylulose 5-phosphate. Reaction R01067 (tkt), as in step 1 of reaction sequence 1.
8. D-Erythrose 4-phosphate + Glycerone phosphate <=> Sedoheptulose 1,7-bisphosphate. Sedoheptulose 1,7-bisphosphate <=> Glycerone phosphate + D-Erythrose 4-phosphate (R01829, EC 4.1.2.13). Catalysed by fructose-bisphosphate aldolase, class II: LS684_19420.
9. From the product of step 7: D-Erythrose 4-phosphate + D-Fructose 6-phosphate <=> Sedoheptulose 7-phosphate + D-Glyceraldehyde 3-phosphate. Reaction R08575 (fsa), as in step 2 of reaction sequence 1.
10. From the product of step 8: Sedoheptulose 1,7-bisphosphate <=> Sedoheptulose 7-phosphate. Reaction R01845. No gene is listed for this step.
11. Sedoheptulose 7-phosphate + D-Glyceraldehyde 3-phosphate <=> D-Ribose 5-phosphate + D-Xylulose 5-phosphate. Reaction R01641 (tkt), as in step 3 of reaction sequence 1.
12. D-Ribose 5-phosphate <=> D-Ribulose 5-phosphate. Reaction R01056 (rpiB), as in step 5 of reaction sequence 1.
13. From the product of step 11: D-Xylulose 5-phosphate <=> D-Ribulose 5-phosphate. Reaction R01529 (rpe), as in step 4 of reaction sequence 1.
14. D-Ribulose 5-phosphate <=> D-Ribulose 1,5-bisphosphate. Reaction R01523. No gene is listed for this step.

## Reaction sequence 5 (genes listed for only part of it)
1. beta-D-Glucose 6-phosphate <=> D-Glucono-1,5-lactone 6-phosphate. beta-D-Glucose 6-phosphate + NADP+ <=> D-Glucono-1,5-lactone 6-phosphate + NADPH + H+ (R02736, EC 1.1.1.363, 1.1.1.49). Catalysed by glucose-6-phosphate 1-dehydrogenase: zwf (LS684_13905). Alternatively: beta-D-Glucose 6-phosphate + NAD+ <=> D-Glucono-1,5-lactone 6-phosphate + NADH + H+ (R10907, EC 1.1.1.363). Catalysed by glucose-6-phosphate 1-dehydrogenase: zwf.
2. D-Glucono-1,5-lactone 6-phosphate <=> 6-Phospho-D-gluconate. Reaction R02035. No gene is listed for this step.
3. 6-Phospho-D-gluconate <=> D-Ribulose 5-phosphate. 6-Phospho-D-gluconate + NADP+ <=> D-Ribulose 5-phosphate + CO2 + NADPH + H+ (R01528, EC 1.1.1.44). Catalysed by 6-phosphogluconate dehydrogenase: gnd (LS684_04635), gndA (LS684_13915). Alternatively: 6-Phospho-D-gluconate + NAD+ <=> D-Ribulose 5-phosphate + CO2 + NADH + H+ (R10221, EC 1.1.1.343). Catalysed by 6-phosphogluconate dehydrogenase: gnd, gndA.
4. D-Ribulose 5-phosphate <=> D-Xylulose 5-phosphate. Reaction R01529 (rpe), as in step 4 of reaction sequence 1.
5. From the product of step 3: D-Ribulose 5-phosphate <=> D-Ribose 5-phosphate. Reaction R01056 (rpiB), as in step 5 of reaction sequence 1.
6. D-Ribose 5-phosphate + D-Xylulose 5-phosphate <=> Sedoheptulose 7-phosphate + D-Glyceraldehyde 3-phosphate. Reaction R01641 (tkt), as in step 3 of reaction sequence 1.
7. Sedoheptulose 7-phosphate + D-Glyceraldehyde 3-phosphate <=> D-Erythrose 4-phosphate + D-Fructose 6-phosphate. Reaction R08575 (fsa), as in step 2 of reaction sequence 1.
8. D-Erythrose 4-phosphate + D-Xylulose 5-phosphate <=> D-Fructose 6-phosphate + D-Glyceraldehyde 3-phosphate. Reaction R01067 (tkt), as in step 1 of reaction sequence 1.
9. D-Fructose 6-phosphate <=> alpha-D-Glucose 6-phosphate. alpha-D-Glucose 6-phosphate <=> D-Fructose 6-phosphate (R13199, EC 5.3.1.9). Catalysed by glucose-6-phosphate isomerase: LS684_17175.
10. alpha-D-Glucose 6-phosphate <=> beta-D-Glucose 6-phosphate (R02739, EC 5.3.1.9). Catalysed by glucose-6-phosphate isomerase: LS684_17175.

## Reaction sequence 6 (genes listed for only part of it)
1. Acetyl-CoA <=> Pyruvate. 2 Reduced ferredoxin + Acetyl-CoA + CO2 + 2 H+ <=> 2 Oxidized ferredoxin + Pyruvate + CoA (R01196, EC 1.2.7.1, 1.2.7.11). Catalysed by pyruvate ferredoxin oxidoreductase alpha subunit: LS684_06905; pyruvate ferredoxin oxidoreductase gamma subunit: LS684_06900; 2-oxoglutarate/2-oxoacid ferredoxin oxidoreductase subunit alpha: LS684_20665; 2-oxoglutarate/2-oxoacid ferredoxin oxidoreductase subunit beta: LS684_08640, LS684_20670.
2. Pyruvate <=> Phosphoenolpyruvate. Reaction R00199 or R00206. No gene is listed for this step.
3. Phosphoenolpyruvate <=> Oxaloacetate. Reaction R00345. No gene is listed for this step.
Alternative to steps 2-3: Pyruvate <=> Oxaloacetate. ATP + Pyruvate + HCO3- <=> ADP + Orthophosphate + Oxaloacetate (R00344, EC 6.4.1.1). Catalysed by pyruvate carboxylase: pyc (LS684_07480).
4. Oxaloacetate <=> (S)-Malate. (S)-Malate + NAD+ <=> Oxaloacetate + NADH + H+ (R00342, EC 1.1.1.37). Catalysed by malate dehydrogenase: mdh (LS684_16025).
5. (S)-Malate <=> Fumarate. (S)-Malate <=> Fumarate + H2O (R01082, EC 4.2.1.2). Catalysed by fumarate hydratase, class I: LS684_03365; fumarate hydratase, class II: fumC (LS684_05250).
6. Fumarate <=> Succinate. Quinone + Succinate <=> Hydroquinone + Fumarate (R02164, EC 1.3.5.1). Catalysed by succinate dehydrogenase flavoprotein subunit: sdhA (LS684_15750); succinate dehydrogenase iron-sulfur subunit: sdhB (LS684_15745); succinate dehydrogenase cytochrome b subunit: LS684_15755.
7. Succinate <=> Succinyl-CoA. ATP + Succinate + CoA <=> ADP + Orthophosphate + Succinyl-CoA (R00405, EC 6.2.1.5). Catalysed by succinyl-CoA synthetase alpha subunit: sucD (LS684_08165); succinyl-CoA synthetase beta subunit: sucC (LS684_08160).
8. Succinyl-CoA <=> 2-Oxoglutarate. 2 Reduced ferredoxin + Succinyl-CoA + CO2 + 2 H+ <=> 2 Oxidized ferredoxin + 2-Oxoglutarate + CoA (R01197, EC 1.2.7.11, 1.2.7.3). Catalysed by 2-oxoglutarate/2-oxoacid ferredoxin oxidoreductase subunit alpha: LS684_20665; 2-oxoglutarate/2-oxoacid ferredoxin oxidoreductase subunit beta: LS684_08640, LS684_20670.
9. 2-Oxoglutarate <=> Isocitrate. Isocitrate + NADP+ <=> 2-Oxoglutarate + CO2 + NADPH + H+ (R00267, EC 1.1.1.42). Catalysed by isocitrate dehydrogenase: icd (LS684_16030).
10. Isocitrate <=> cis-Aconitate. Isocitrate <=> cis-Aconitate + H2O (R01900, EC 4.2.1.3). Catalysed by aconitate hydratase A / 2-methylisocitrate dehydratase: acnA (LS684_10420), acnA (LS684_22385).
11. cis-Aconitate <=> Citrate. Citrate <=> cis-Aconitate + H2O (R01325, EC 4.2.1.3). Catalysed by aconitate hydratase A / 2-methylisocitrate dehydratase: acnA.
12. Citrate <=> (3S)-Citryl-CoA. Reaction R01322. No gene is listed for this step.
13. (3S)-Citryl-CoA <=> Oxaloacetate + Acetyl-CoA. Reaction R00354. No gene is listed for this step.

## Reaction sequence 7 (genes listed for only part of it)
1. Oxaloacetate + Propanoyl-CoA <=> 2-Methylcitrate. 2-Methylcitrate + CoA <=> Propanoyl-CoA + Oxaloacetate + H2O (R00931, EC 2.3.3.5). Catalysed by 2-methylcitrate synthase: citZ (LS684_16035).
2. 2-Methylcitrate <=> 2-Methyl-trans-aconitate. Reaction R11263. No gene is listed for this step.
3. 2-Methyl-trans-aconitate <=> (Z)-But-2-ene-1,2,3-tricarboxylate. Reaction R11264. No gene is listed for this step.
4. (Z)-But-2-ene-1,2,3-tricarboxylate <=> (2S,3R)-3-Hydroxybutane-1,2,3-tricarboxylate. (2S,3R)-3-Hydroxybutane-1,2,3-tricarboxylate <=> (Z)-But-2-ene-1,2,3-tricarboxylate + H2O (R04425, EC 4.2.1.99). Catalysed by aconitate hydratase A / 2-methylisocitrate dehydratase: acnA.
5. (2S,3R)-3-Hydroxybutane-1,2,3-tricarboxylate <=> Succinate. (2S,3R)-3-Hydroxybutane-1,2,3-tricarboxylate <=> Pyruvate + Succinate (R00409, EC 4.1.3.30). Catalysed by isocitrate/methylisocitrate lyase: aceA (LS684_02385).
6. Succinate <=> Fumarate. Reaction R02164 (sdhA, sdhB, LS684_15755), as in step 6 of reaction sequence 6.
7. Fumarate <=> (S)-Malate. Reaction R01082 (LS684_03365, fumC), as in step 5 of reaction sequence 6.
8. (S)-Malate <=> Oxaloacetate. Reaction R00342 (mdh), as in step 4 of reaction sequence 6. Alternatively: (S)-Malate + Quinone <=> Oxaloacetate + Hydroquinone (R00361, EC 1.1.5.4). Catalysed by malate dehydrogenase (quinone): LS684_19960.

## Reaction sequence 8 (genes listed for only part of it)
1. Sulfate <=> Adenylyl sulfate. ATP + Sulfate <=> Diphosphate + Adenylyl sulfate (R00529, EC 2.7.7.4). Catalysed by sulfate adenylyltransferase: sat (LS684_22725).
2. Adenylyl sulfate <=> 3'-Phosphoadenylyl sulfate. ATP + Adenylyl sulfate <=> ADP + 3'-Phosphoadenylyl sulfate (R00509, EC 2.7.1.25). Catalysed by adenylylsulfate kinase: cysC (LS684_22720).
3. 3'-Phosphoadenylyl sulfate <=> Sulfite. Thioredoxin + 3'-Phosphoadenylyl sulfate <=> Thioredoxin disulfide + Sulfite + Adenosine 3',5'-bisphosphate (R02021, EC 1.8.4.8). Catalysed by phosphoadenosine phosphosulfate reductase: LS684_22735.
4. Sulfite <=> Hydrogen sulfide. Reaction R00858 or R00859. No gene is listed for this step.

## Further reactions
Acetyl-CoA <=> Malonyl-CoA. ATP + Acetyl-CoA + HCO3- <=> ADP + Orthophosphate + Malonyl-CoA (R00742, EC 6.4.1.2). Catalysed by acetyl-CoA carboxylase, biotin carboxylase subunit: LS684_07660, accC (LS684_14180); acetyl-CoA carboxylase carboxyl transferase subunit alpha: accA (LS684_16070); acetyl-CoA carboxylase carboxyl transferase subunit beta: accD (LS684_16075); acetyl-CoA carboxylase biotin carboxyl carrier protein: LS684_07665, LS684_10840, accB (LS684_14185).
Propenoyl-CoA <=> Propanoyl-CoA. Propanoyl-CoA + NADP+ <=> Propenoyl-CoA + NADPH + H+ (R00919, EC 1.3.1.-). Catalysed by acrylyl-CoA reductase (NADPH): LS684_08715.
Propanoyl-CoA <=> (S)-Methylmalonyl-CoA. ATP + Propanoyl-CoA + HCO3- <=> ADP + Orthophosphate + (S)-Methylmalonyl-CoA (R01859, EC 6.4.1.3). Catalysed by propionyl-CoA carboxylase beta subunit: LS684_13940.
(S)-Methylmalonyl-CoA <=> (R)-Methylmalonyl-CoA. (R)-Methylmalonyl-CoA <=> (S)-Methylmalonyl-CoA (R02765, EC 5.1.99.1). Catalysed by methylmalonyl-CoA/ethylmalonyl-CoA epimerase: mce (LS684_13945).
(R)-Methylmalonyl-CoA <=> Succinyl-CoA (R00833, EC 5.4.99.2). Catalysed by methylmalonyl-CoA mutase: scpA (LS684_14015), LS684_14020.
Crotonoyl-CoA <=> (S)-3-Hydroxybutanoyl-CoA. (S)-3-Hydroxybutanoyl-CoA <=> Crotonoyl-CoA + H2O (R03026, EC 4.2.1.17). Catalysed by enoyl-CoA hydratase: LS684_15835.
(S)-3-Hydroxybutanoyl-CoA <=> Acetoacetyl-CoA. (S)-3-Hydroxybutanoyl-CoA + NAD+ <=> Acetoacetyl-CoA + NADH + H+ (R01975, EC 1.1.1.35). Catalysed by 3-hydroxyacyl-CoA dehydrogenase: LS684_17770.
Acetoacetyl-CoA <=> Acetyl-CoA. 2 Acetyl-CoA <=> CoA + Acetoacetyl-CoA (R00238, EC 2.3.1.16, 2.3.1.9). Catalysed by acetyl-CoA C-acetyltransferase: LS684_09330, LS684_13750, LS684_19475; acetyl-CoA acyltransferase: LS684_01990, LS684_17765.
Catechol <=> 2-Hydroxymuconate semialdehyde. Catechol + Oxygen <=> 2-Hydroxymuconate semialdehyde (R00816, EC 1.13.11.2). Catalysed by catechol 2,3-dioxygenase: LS684_09090.
2-Hydroxymuconate <=> gamma-Oxalocrotonate (R03966, EC 5.3.2.6). Catalysed by 4-oxalocrotonate tautomerase: LS684_19535.
Acetaldehyde <=> Acetyl-CoA. Acetaldehyde + CoA + NAD+ <=> Acetyl-CoA + NADH + H+ (R00228, EC 1.2.1.10). Catalysed by acetaldehyde dehydrogenase / alcohol dehydrogenase: adhE (LS684_09625).
4-Methylcatechol <=> 2-Hydroxy-5-methyl-cis,cis-muconic semialdehyde. 4-Methylcatechol + Oxygen <=> 2-Hydroxy-5-methyl-cis,cis-muconic semialdehyde (R05295, EC 1.13.11.2). Catalysed by catechol 2,3-dioxygenase: LS684_09090.
2-Hydroxy-5-methyl-cis,cis-muconate <=> 2-Oxo-5-methyl-cis-muconate (R05389, EC 5.3.2.6). Catalysed by 4-oxalocrotonate tautomerase: LS684_19535.
(R)-3-Hydroxybutanoyl-CoA <=> Crotonoyl-CoA. (R)-3-Hydroxybutanoyl-CoA <=> Crotonoyl-CoA + H2O (R03027, EC 4.2.1.55). Catalysed by 3-hydroxybutyryl-CoA dehydratase: LS684_09335.
(2S)-Ethylmalonyl-CoA <=> (2R)-Ethylmalonyl-CoA (R09979, EC 5.1.99.1). Catalysed by methylmalonyl-CoA/ethylmalonyl-CoA epimerase: mce.
Oxaloacetate + Acetyl-CoA <=> Citrate. Citrate + CoA <=> Acetyl-CoA + H2O + Oxaloacetate (R00351, EC 2.3.3.5). Catalysed by 2-methylcitrate synthase: citZ.
Isocitrate <=> Oxalosuccinate. Isocitrate + NADP+ <=> Oxalosuccinate + NADPH + H+ (R01899, EC 1.1.1.42). Catalysed by isocitrate dehydrogenase: icd.
Oxalosuccinate <=> 2-Oxoglutarate. Oxalosuccinate <=> 2-Oxoglutarate + CO2 (R00268, EC 1.1.1.42). Catalysed by isocitrate dehydrogenase: icd.
2-Oxoglutarate <=> L-Glutamate. L-Glutamate + NADP+ + H2O <=> 2-Oxoglutarate + Ammonia + NADPH + H+ (R00248, EC 1.4.1.13). Catalysed by glutamate synthase (NADPH) large chain: LS684_04010.
5-Aminopentanoate <=> 5-Oxopentanoate. 5-Aminopentanoate + 2-Oxoglutarate <=> 5-Oxopentanoate + L-Glutamate (R02274, EC 2.6.1.48). Catalysed by 4-aminobutyrate aminotransferase / (S)-3-amino-2-methylpropionate transaminase / 5-aminovalerate transaminase: gabT (LS684_12475).
Glycine <=> L-Serine. 5,10-Methylenetetrahydrofolate + Glycine + H2O <=> Tetrahydrofolate + L-Serine (R00945, EC 2.1.2.1). Catalysed by glycine hydroxymethyltransferase: LS684_19315.
Hydroxypyruvate <=> D-Glycerate. D-Glycerate + NAD+ <=> Hydroxypyruvate + NADH + H+ (R01388, EC 1.1.1.26). Catalysed by glyoxylate reductase: LS684_17505.
2-Phospho-D-glycerate <=> Phosphoenolpyruvate. 2-Phospho-D-glycerate <=> Phosphoenolpyruvate + H2O (R00658, EC 4.2.1.11). Catalysed by enolase 1/2/3: eno (LS684_18240).
(3S)-3-Hydroxyadipyl-CoA <=> 3-Oxoadipyl-CoA. (3S)-3-Hydroxyadipyl-CoA + NAD+ <=> 3-Oxoadipyl-CoA + NADH + H+ (R06941, EC 1.1.1.157). Catalysed by 3-hydroxybutyryl-CoA dehydrogenase: LS684_04855, LS684_19470.
3-Oxoadipyl-CoA <=> Succinyl-CoA. Succinyl-CoA + Acetyl-CoA <=> CoA + 3-Oxoadipyl-CoA (R00829, EC 2.3.1.16). Catalysed by acetyl-CoA acyltransferase: LS684_01990, LS684_17765.
Acetate <=> Acetyl-CoA. ATP + Acetate + CoA <=> AMP + Diphosphate + Acetyl-CoA (R00235, EC 6.2.1.1). Catalysed by acetyl-CoA synthetase: LS684_16230, acsA (LS684_16310).
Formate + Tetrahydrofolate <=> 10-Formyltetrahydrofolate. Tetrahydrofolate + Formate + ATP <=> ADP + Orthophosphate + 10-Formyltetrahydrofolate (R00943, EC 6.3.4.3). Catalysed by formate--tetrahydrofolate ligase: LS684_12775.
10-Formyltetrahydrofolate <=> 5,10-Methenyltetrahydrofolate. 5,10-Methenyltetrahydrofolate + H2O <=> 10-Formyltetrahydrofolate + H+ (R01655, EC 3.5.4.9). Catalysed by methylenetetrahydrofolate dehydrogenase (NADP+) / methenyltetrahydrofolate cyclohydrolase: LS684_12040, folD (LS684_14165).
5,10-Methenyltetrahydrofolate <=> 5,10-Methylenetetrahydrofolate. 5,10-Methylenetetrahydrofolate + NADP+ <=> 5,10-Methenyltetrahydrofolate + NADPH (R01220, EC 1.5.1.5). Catalysed by methylenetetrahydrofolate dehydrogenase (NADP+) / methenyltetrahydrofolate cyclohydrolase: LS684_12040, folD.
5,10-Methylenetetrahydrofolate <=> 5-Methyltetrahydrofolate. 5-Methyltetrahydrofolate + NAD+ <=> 5,10-Methylenetetrahydrofolate + NADH + H+ (R07168, EC 1.5.1.54). Catalysed by methionine synthase / methylenetetrahydrofolate reductase (NADH): LS684_21420.
(2R)-3-Sulfolactate <=> 3-Sulfopyruvate. (2R)-3-Sulfolactate + NAD+ <=> 3-Sulfopyruvate + NADH + H+ (R07136, EC 1.1.1.37). Catalysed by malate dehydrogenase: mdh.
L-Aspartate <=> 4-Phospho-L-aspartate. ATP + L-Aspartate <=> ADP + 4-Phospho-L-aspartate (R00480, EC 2.7.2.4). Catalysed by aspartate kinase: dapG (LS684_08520), LS684_15765, dapG (LS684_20545).
4-Phospho-L-aspartate <=> L-Aspartate 4-semialdehyde. L-Aspartate 4-semialdehyde + Orthophosphate + NADP+ <=> 4-Phospho-L-aspartate + NADPH + H+ (R02291, EC 1.2.1.11). Catalysed by aspartate-semialdehyde dehydrogenase: asd (LS684_08515), asd (LS684_20540).
3-Oxopropanoate <=> Acetyl-CoA. 3-Oxopropanoate + CoA + NAD+ <=> Acetyl-CoA + CO2 + NADH + H+ (R00705, EC 1.2.1.18, 1.2.1.27). Catalysed by malonate-semialdehyde dehydrogenase (acetylating) / methylmalonate-semialdehyde dehydrogenase: LS684_20825.
3-Oxopropanoate <=> Acetyl-CoA. 3-Oxopropanoate + CoA + NADP+ <=> Acetyl-CoA + CO2 + NADPH + H+ (R00706, EC 1.2.1.18). Catalysed by malonate-semialdehyde dehydrogenase (acetylating) / methylmalonate-semialdehyde dehydrogenase: LS684_20825.
D-Fructose 6-phosphate <=> D-Fructose 1,6-bisphosphate. ATP + D-Fructose 6-phosphate <=> ADP + D-Fructose 1,6-bisphosphate (R00756, EC 2.7.1.11). Catalysed by 6-phosphofructokinase 1: pfkA (LS684_16065).
Oxaloacetate <=> Phosphoenolpyruvate. ATP + Oxaloacetate <=> ADP + Phosphoenolpyruvate + CO2 (R00341, EC 4.1.1.49). Catalysed by phosphoenolpyruvate carboxykinase (ATP): pckA (LS684_16760).
Nitrite <=> Ammonia. Ammonia + 2 H2O + 6 Ferricytochrome c <=> Nitrite + 6 Ferrocytochrome c + 6 H+ (R05712, EC 1.7.2.2). Catalysed by nitrite reductase (cytochrome c-552): LS684_16640; cytochrome c nitrite reductase small subunit: LS684_16645.
Thiosulfate <=> Tetrathionate. 2 Thiosulfate + Decylubiquinone <=> Tetrathionate + Decylubiquinol (R07177, EC 1.8.5.2). Catalysed by thiosulfate dehydrogenase (quinone) large subunit: LS684_03880.
Nitrous oxide <=> Nitrogen. Nitrogen + 2 Ferricytochrome c + H2O <=> Nitrous oxide + 2 Ferrocytochrome c + 2 H+ (R02804, EC 1.7.2.4). Catalysed by nitrous-oxide reductase: nosZ (LS684_03480).
Acetaldehyde <=> Acetate. Acetaldehyde + NAD+ + H2O <=> Acetate + NADH + H+ (R00710, EC 1.2.1.3). Catalysed by aldehyde dehydrogenase (NAD+): LS684_10745.

The pathway described above: Microbial metabolism in diverse environments - Cytobacillus spongiae
KEGG pathway cspg01120
Class: Pathway map
